Cardiolipin Biosynthesis CL(18:0/18:4(6Z,9Z,12Z,15Z)/16:1(9Z)/18:0) (SMP0290202)

Organism: Mus musculus
Category: Metabolite Pathway / Metabolic

Description
Cardiolipin (CL) is an important component of the inner mitochondrial membrane where it constitutes about 20% of the total lipid composition. It is essential for the optimal function of numerous enzymes that are involved in mitochondrial energy metabolism (Wikipedia). Cardiolipin biosynthesis occurs mainly in the mitochondria, but there also exists an alternative synthesis route for CDP-diacylglycerol that takes place in the endoplasmic reticulum. This second route may supplement this pathway. All membrane-localized enzymes are coloured dark green in the image. First, dihydroxyacetone phosphate (or glycerone phosphate) from glycolysis is used by the cytosolic enzyme glycerol-3-phosphate dehydrogenase [NAD(+)] to synthesize sn-glycerol 3-phosphate. Second, the mitochondrial outer membrane enzyme glycerol-3-phosphate acyltransferase esterifies an acyl-group to the sn-1 position of sn-glycerol 3-phosphate to form 1-acyl-sn-glycerol 3-phosphate (lysophosphatidic acid or LPA). Third, the enzyme 1-acyl-sn-glycerol-3-phosphate acyltransferase converts LPA into phosphatidic acid (PA or 1,2-diacyl-sn-glycerol 3-phosphate) by esterifying an acyl-group to the sn-2 position of the glycerol backbone. PA is then transferred to the inner mitochondrial membrane to continue cardiolipin synthesis. Fourth, magnesium-dependent phosphatidate cytidylyltransferase catalyzes the conversion of PA into CDP-diacylglycerol. Fifth, CDP-diacylglycerol--glycerol-3-phosphate 3-phosphatidyltransferase synthesizes phosphatidylglycerophosphate (PGP). Sixth, phosphatidylglycerophosphatase and protein-tyrosine phosphatase dephosphorylates PGP to form phosphatidylglycerol (PG). Last, cardiolipin synthase catalyzes the synthesis of cardiolipin by transferring a phosphatidyl group from a second CDP-diacylglycerol to PG. It requires a divalent metal cation cofactor.

Reactions among these elements
1. Dihydroxyacetone phosphate + NADH => Glycerol 3-phosphate + NAD; catalysed by Glycerol-3-phosphate dehydrogenase [NAD(+)], cytoplasmic (Gpd1)
2. LysoPA(18:0/0:0) + Stearidonoyl-CoA => Coenzyme A + PA(18:0/18:4(6Z,9Z,12Z,15Z)); catalysed by 1-Acyl-sn-glycerol-3-phosphate acyltransferase epsilon

Proteins
Glycerol-3-phosphate dehydrogenase [NAD(+)], cytoplasmic (Gpd1, P13707); Glycerol-3-phosphate dehydrogenase [NAD(+)], cytoplasmic (Gpd1, Q5DTS5); 1-Acyl-sn-glycerol-3-phosphate acyltransferase epsilon (Agpat5, Q9D1E8); 1-acyl-sn-glycerol-3-phosphate acyltransferase epsilon (Agpat5, Q8CGN6); Phosphatidate cytidylyltransferase 2 (Cds2, Q99L43); Phosphatidate cytidylyltransferase 2 (Cds2, Q6NSU1); CDP-diacylglycerol--glycerol-3-phosphate 3-phosphatidyltransferase, mitochondrial (Pgs1, Q8BHF7); CDP-diacylglycerol--glycerol-3-phosphate 3-phosphatidyltransferase, mitochondrial (Pgs1, Q8R4R7); Phosphatidylglycerophosphatase and protein-tyrosine phosphatase 1 (Ptpmt1, Q66GT5); Phosphatidylglycerophosphatase and protein-tyrosine phosphatase 1 (Ptpmt1, Q9D622); Glycerol-3-phosphate acyltransferase; Cardiolipin synthase

Genes in the diagram
Gpam, Crls1

Metabolites
CDP-DG(16:1(9Z)/18:0); Coenzyme A; Cytidine monophosphate; Cytidine triphosphate; Dihydroxyacetone phosphate; Glycerol 3-phosphate; Heptadecanoyl-CoA; Hydrogen Ion; LysoPA(18:0/0:0); NAD; NADH; PA(18:0/18:4(6Z,9Z,12Z,15Z)); PG(16:0/16:0); Phosphate; Pyrophosphate; Stearidonoyl-CoA; Water

References
PMID 3027100, PMID 3755721, PMID 3015943, PMID 1721057, PMID 16682971, PMID 16141072